Drug metabolism in Homo sapiens (part 1 of 4)
Subsystem of blankName (saracardoso/Metabolic_Models), a genome-scale metabolic model of Homo sapiens. It holds 572 reactions and 55 genes.

1. uptake of 1-OH-midazolam-glucuronide into hepatocytes
   1'-OH-midazolam-glucuronide [extracellular] -> 1'-OH-midazolam-glucuronide [cytosol]
   Evidence: PMID 17498391 Closed in the default model.

2. beta oxidation of 3-S-hydroxy-pravastatin-CoA to tatranor-CoA derivative in hepatocytes, mitochondria, EC 1.3.99.-, 4.2.1.17, 1.1.1.211, 2.3.1.16
   2 CoA + 2 FAD + 2 H2O + 2 NAD+ + 3'-S-hydroxy-pravastatin-CoA -> 2 acetyl-CoA + 2 FADH2 + 2 H+ + 2 NADH + O2 + 3'-S-hydroxy-pravastatin-tetranor-CoA  (mitochondria)
   Genes: ACADVL or HADHA or HADHB
   Evidence: PMID 1680649

3. 3HPVSTETCOAitm
   3'-S-hydroxy-pravastatin-tetranor-CoA [mitochondria] <-> 3'-S-hydroxy-pravastatin-tetranor-CoA [cytosol]

4. 3HPVSTEThc
   H2O + 3'-S-hydroxy-pravastatin-tetranor-CoA -> CoA + H+ + 3'-S-hydroxy-pravastatin-tetranor  (cytosol)

5. efflux of 3-S-hydroxy-pravastatin-tetranor into bile
   ATP [cytosol] + H2O [cytosol] + 3'-S-hydroxy-pravastatin-tetranor [cytosol] -> ADP [cytosol] + H+ [cytosol] + Pi [cytosol] + 3'-S-hydroxy-pravastatin-tetranor [extracellular]
   Genes: ABCC2 or ABCB11 or ABCG2
   Evidence: PMID 16714062, 17177112 Closed in the default model.

6. exit of 3-S-hydroxy-pravastatin-tetranor into hepatic vein
   3'-S-hydroxy-pravastatin-tetranor [cytosol] <-> 3'-S-hydroxy-pravastatin-tetranor [extracellular]
   Evidence: PMID 1680649, 11192473, 9804052, 16714062, 18563955

7. formation of 3-methoxy-acetaminophen in hepatocytes
   SAM + 3-hydroxy-acetaminophen -> H+ + SAH + 3-methoxy-acetaminophen  (cytosol)
   Evidence: PMID 6705983, 3936286, 12418493 Closed in the default model.

8. sulphation of 3-methoxy-acetaminophen in hepatocytes
   PAPS + SAH + 3-methoxy-acetaminophen -> PAP + SAM + sulphate-conjugate-3-methoxy-acetaminophen  (cytosol)
   Evidence: PMID 1026559, 11215692 Closed in the default model.

9. efflux of sulphate-conjugate-3-methoxy-acetaminophen into hepatic vein
   ATP [cytosol] + H2O [cytosol] + sulphate-conjugate-3-methoxy-acetaminophen [cytosol] -> ADP [cytosol] + H+ [cytosol] + Pi [cytosol] + sulphate-conjugate-3-methoxy-acetaminophen [extracellular]
   Evidence: PMID 1026559, 11215692 Closed in the default model.

10. 3MEACMPitr
   3-methoxy-acetaminophen [cytosol] -> 3-methoxy-acetaminophen [endoplasmic reticulum] Closed in the default model.

11. glucuronidation of 3-methoxy-acetaminophen in hepatocytes, EC 2.4.1.17
   SAH + UDP-glucuronate + 3-methoxy-acetaminophen -> SAM + UDP + glucuronide-conjugate of 3-methoxy-acetaminophen  (endoplasmic reticulum)
   Genes: UGT1A6 or UGT1A9 or UGT1A1
   Evidence: PMID 1026559, 11215692 Closed in the default model.

12. efflux of 3-OH-acetaminophen into hepatic vein
   ATP [cytosol] + H2O [cytosol] + 3-hydroxy-acetaminophen [cytosol] -> ADP [cytosol] + H+ [cytosol] + Pi [cytosol] + 3-hydroxy-acetaminophen [extracellular]
   Evidence: PMID 1026559, 11215692 Closed in the default model.

13. oxidation of 3-alpha-iso-pravastatin to 5,6-epoxy-3-alpha-iso-pravastatin in hepatocytes, EC 1.14.13.-
   H+ + NADPH + O2 + 3-alpha-iso-pravastatin -> H2O + NADP+ + 5,6-epoxy-3-alpha-iso-pravastatin  (endoplasmic reticulum)
   Genes: CYP3A4
   Evidence: PMID 9929499, 1680649, 9804052, 11192474 Closed in the default model.

14. 56EPPVSitr
   5,6-epoxy-3-alpha-iso-pravastatin [endoplasmic reticulum] -> 5,6-epoxy-3-alpha-iso-pravastatin [cytosol] Closed in the default model.

15. efflux of 5,6-epoxy-3-alpha-iso-pravastatin into bile
   ATP [cytosol] + H2O [cytosol] + 5,6-epoxy-3-alpha-iso-pravastatin [cytosol] -> ADP [cytosol] + H+ [cytosol] + Pi [cytosol] + 5,6-epoxy-3-alpha-iso-pravastatin [extracellular]
   Genes: ABCC2 or ABCB11 or ABCG2
   Evidence: PMID 16714062, 17177112 Closed in the default model.

16. exit of 5,6-epoxy-3-alpha-iso-pravastatin into hepatic vein
   5,6-epoxy-3-alpha-iso-pravastatin [cytosol] -> 5,6-epoxy-3-alpha-iso-pravastatin [extracellular]
   Evidence: PMID 1680649, 11192473, 9804052, 16714062, 18563955 Closed in the default model.

17. exit of 5-hydroxy-fluvastatin-glucuronide into hepatic vein for excretion in urine
   5-hydroxy-fluvastatin-glucuronide [cytosol] -> 5-hydroxy-fluvastatin-glucuronide [extracellular]
   Evidence: PMID 8104114, 11368292 Closed in the default model.

18. conversion of 6-beta-carboxy simvastatin lactone to acid form, EC 3.1.1.2
   H2O + 6'-beta-carboxy-simvastatin-lactone form -> H+ + 6'-beta-carboxy-simvastatin-acid form  (cytosol)
   Genes: PON3
   Evidence: PMID 1976071, 9321523 Closed in the default model.

19. efflux of 6-beta-carboxy-simvastatin-acid form into bile
   ATP [cytosol] + H2O [cytosol] + 6'-beta-carboxy-simvastatin-acid form [cytosol] -> ADP [cytosol] + H+ [cytosol] + Pi [cytosol] + 6'-beta-carboxy-simvastatin-acid form [extracellular] Closed in the default model.

20. uptake of 6-beta-hydroxy-lovastatin by hepatocytes
   6'-beta-hydroxy-lovastatin lactone form [extracellular] -> 6'-beta-hydroxy-lovastatin lactone form [cytosol]
   Evidence: PMID 16714062, 19785645 Closed in the default model.

21. conversion of lactone form of 6-beta-hydroxy-lovastatin to acid form, EC 3.1.1.2
   H2O + 6'-beta-hydroxy-lovastatin lactone form -> H+ + 6'-beta-hydroxy-lovastatin-acid form  (cytosol)
   Genes: PON3
   Evidence: PMID 7905377 Closed in the default model.

22. acid catalyzed rearrangement of 6-beta-hydroxy-lovastatin-acid form
   6'-beta-hydroxy-lovastatin-acid form -> 3'-hydroxy-iso-delta-4',5'-hydroxy acid form of lovastatin  (cytosol)
   Evidence: PMID 7905377 Closed in the default model.

23. release of 3-hydroxy-iso-delta-4,5-hydroxy acid form of lovastatin into bile
   ATP [cytosol] + H2O [cytosol] + 3'-hydroxy-iso-delta-4',5'-hydroxy acid form of lovastatin [cytosol] -> ADP [cytosol] + H+ [cytosol] + Pi [cytosol] + 3'-hydroxy-iso-delta-4',5'-hydroxy acid form of lovastatin [extracellular]
   Genes: ABCB1 Closed in the default model.

24. conversion of 6-beta-hydroxy-methyl simvastatin lactone to acid form, EC 3.1.1.2
   H2O + 6'-beta-hydroxy-methyl-simvastatin-lactone form -> H+ + 6'-beta-hydroxy-methyl-simvastatin-acid form  (cytosol)
   Genes: PON3
   Evidence: PMID 1976071, 9321523 Closed in the default model.

25. efflux of 6-beta-hydroxy-methyl-simvastatin-acid into bile
   ATP [cytosol] + H2O [cytosol] + 6'-beta-hydroxy-methyl-simvastatin-acid form [cytosol] -> ADP [cytosol] + H+ [cytosol] + Pi [cytosol] + 6'-beta-hydroxy-methyl-simvastatin-acid form [extracellular] Closed in the default model.

26. uptake of 6-exomethylene-lovastatin by hepatocytes
   6'-exomethylene-lovastatin lactone form [extracellular] -> 6'-exomethylene-lovastatin lactone form [cytosol]
   Evidence: PMID 16714062, 19785645 Closed in the default model.

27. conversion of lactone form of 6-exomethylene-lovastatin to acid form, EC 3.1.1.2
   H2O + 6'-exomethylene-lovastatin lactone form -> H+ + 6'-exomethylene-lovastatin-acid form  (cytosol)
   Genes: PON3
   Evidence: PMID 9929499, 15772423, 1929403 Closed in the default model.

28. release of 6-exomethylene-lovastatin-acid form into bile
   ATP [cytosol] + H2O [cytosol] + 6'-exomethylene-lovastatin-acid form [cytosol] -> ADP [cytosol] + H+ [cytosol] + Pi [cytosol] + 6'-exomethylene-lovastatin-acid form [extracellular]
   Genes: ABCB1 Closed in the default model.

29. exit of 6-hydroxy-fluvastatin-glucuronide into hepatic vein for excretion in urine
   6-hydroxy-fluvastatin-glucuronide [cytosol] -> 6-hydroxy-fluvastatin-glucuronide [extracellular]
   Evidence: PMID 8104114, 11368292 Closed in the default model.

30. efflux of 6-hydroxy-fluvastatin into bile for excretion into faeces
   ATP [cytosol] + H2O [cytosol] + 6-hydroxy-fluvastatin [cytosol] -> ADP [cytosol] + H+ [cytosol] + Pi [cytosol] + 6-hydroxy-fluvastatin [extracellular] Closed in the default model.

31. oxidation of 3-alpha-iso-pravastatin to 7-hydroxy-3-alpha-iso-pravastatin in hepatocytes, EC 1.14.13.-
   H+ + NADPH + O2 + 3-alpha-iso-pravastatin -> H2O + NADP+ + 7-hydroxy-3-alpha-iso-pravastatin  (endoplasmic reticulum)
   Genes: CYP3A4
   Evidence: PMID 9929499, 1680649, 9804052, 11192474 Closed in the default model.

32. 7HPVSitr
   7-hydroxy-3-alpha-iso-pravastatin [endoplasmic reticulum] -> 7-hydroxy-3-alpha-iso-pravastatin [cytosol] Closed in the default model.

33. efflux of 7-hydroxy-3-alpha-iso-pravastatin into bile
   ATP [cytosol] + H2O [cytosol] + 7-hydroxy-3-alpha-iso-pravastatin [cytosol] -> ADP [cytosol] + H+ [cytosol] + Pi [cytosol] + 7-hydroxy-3-alpha-iso-pravastatin [extracellular]
   Genes: ABCC2 or ABCB11 or ABCG2
   Evidence: PMID 16714062, 17177112 Closed in the default model.

34. exit of 7-hydroxy-3-alpha-iso-pravastatin into hepatic vein
   7-hydroxy-3-alpha-iso-pravastatin [cytosol] -> 7-hydroxy-3-alpha-iso-pravastatin [extracellular]
   Evidence: PMID 1680649, 11192473, 9804052, 16714062, 18563955 Closed in the default model.

35. uptake of allopurinol by the enterocytes
   H+ [extracellular] + allopurinol [extracellular] -> H+ [cytosol] + allopurinol [cytosol]
   Genes: SLC28A3
   Evidence: PMID 17655371 Closed in the default model.

36. oxidation of allopurinol to oxypurinol in hepatocytes, EC 1.17.3.2, 1.2.3.1
   H2O + O2 + allopurinol -> H2O2 + oxypurinol  (cytosol)
   Genes: AOX1 or XDH
   Evidence: PMID 17655371

37. conjugation of oxypurinol to oxypurinol-1-riboside
   oxypurinol + udp-ribose -> H+ + UDP + oxypurinol-1-riboside  (cytosol)
   Evidence: PMID 17655371 Closed in the default model.

38. release of oxypurinol-1-riboside into hepatic vein
   oxypurinol-1-riboside [cytosol] -> oxypurinol-1-riboside [extracellular]
   Evidence: PMID 17655371 Closed in the default model.

39. conjugation of oxypurinol to oxypurinol-7-riboside
   oxypurinol + udp-ribose -> H+ + UDP + oxypurinol-7-riboside  (cytosol)
   Evidence: PMID 17655371 Closed in the default model.

40. release of oxypurinol-7-riboside into hepatic vein
   oxypurinol-7-riboside [cytosol] -> oxypurinol-7-riboside [extracellular]
   Evidence: PMID 17655371 Closed in the default model.

41. release of oxypurinol into portal blood
   H+ [cytosol] + oxypurinol [cytosol] <-> H+ [extracellular] + oxypurinol [extracellular]
   Evidence: PMID 17655371

42. uptake of oxypurinol by hepatocytes
   oxypurinol [extracellular] -> oxypurinol [cytosol]
   Genes: SLC22A7
   Evidence: PMID 17655371 Closed in the default model.

43. uptake of allopurinol by the hepatocytes
   allopurinol [extracellular] <-> allopurinol [cytosol]
   Genes: SLC22A7
   Evidence: PMID 17655371

44. uptake of allopurinol by the enterocytes
   Na+ [extracellular] + allopurinol [extracellular] -> Na+ [cytosol] + allopurinol [cytosol]
   Genes: SLC28A2 or SLC28A1 or SLC28A3
   Evidence: PMID 14625347, 17722647 Closed in the default model.

45. efflux of AM1Ac-cyclosporine into hepatic vein
   AM1Ac (cyclosporine) [cytosol] -> AM1Ac (cyclosporine) [extracellular]
   Evidence: PMID 1788988, 8361996, 8595701, 3276417 Closed in the default model.

46. efflux of AM1c-glucuronide into bile
   ATP [cytosol] + H2O [cytosol] + AM1c-glucuronide (cyclosporine) [cytosol] -> ADP [cytosol] + H+ [cytosol] + Pi [cytosol] + AM1c-glucuronide (cyclosporine) [extracellular]
   Evidence: PMID 8361996, 8595701, 3276417, 1788988 Closed in the default model.

47. release of S-carboxy ibuprofen glucuronide into hepatic vein
   S-carboxy ibuprofen glucuronide [cytosol] -> S-carboxy ibuprofen glucuronide [extracellular]
   Evidence: PMID 9515184 Closed in the default model.

48. de-lactonization of cerivastatin-M31 to cerivastatin-M23 in hepatocytes
   H+ + H2O + SAH + cerivastatin-M31 -> SAM + cerivastatin-M23  (cytosol)
   Evidence: PMID 9172950, 11950779, 15801541 Closed in the default model.

49. efflux of cerivastatin-M23 into bile
   ATP [cytosol] + H2O [cytosol] + cerivastatin-M23 [cytosol] -> ADP [cytosol] + H+ [cytosol] + Pi [cytosol] + cerivastatin-M23 [extracellular]
   Genes: ABCG2 Closed in the default model.

50. exit of cerivastatin-M23 into hepatic vein
   cerivastatin-M23 [cytosol] -> cerivastatin-M23 [extracellular]
   Evidence: PMID 10976657 Closed in the default model.

51. exit of deoxy-fluvastatin-dinor into hepatic vein for excretion in urine
   deoxy-fluvastatin-dinor [cytosol] -> deoxy-fluvastatin-dinor [extracellular]
   Evidence: PMID 8104114, 11368292 Closed in the default model.

52. efflux of N-desisopropyl-fluvastatin into bile for excretion into faeces
   ATP [cytosol] + H2O [cytosol] + N-desisopropyl-fluvastatin [cytosol] -> ADP [cytosol] + H+ [cytosol] + Pi [cytosol] + N-desisopropyl-fluvastatin [extracellular] Closed in the default model.

53. efflux of 31-O-Desmethyl,19-Hydroxy,37, 39-Epoxy-tacrolimus into bile
   ATP [cytosol] + H2O [cytosol] + 31-O-Desmethyl,19-Hydroxy,37, 39-Epoxy-tacrolimus [cytosol] -> ADP [cytosol] + H+ [cytosol] + Pi [cytosol] + 31-O-Desmethyl,19-Hydroxy,37, 39-Epoxy-tacrolimus [extracellular]
   Evidence: PMID 10348790, 17965516, 12190331, 7534100 Closed in the default model.

54. exit of 31-O-Desmethyl,19-Hydroxy,37, 39-Epoxy-tacrolimus into hepatic vein
   31-O-Desmethyl,19-Hydroxy,37, 39-Epoxy-tacrolimus [cytosol] -> 31-O-Desmethyl,19-Hydroxy,37, 39-Epoxy-tacrolimus [extracellular]
   Evidence: PMID 10348790, 17965516, 12190331, 7534100 Closed in the default model.

55. exit of des-isopropyl-dihydro-fluvastatin-tetranor-glucuronide into hepatic vein for excretion in urine
   des-isopropyl-dihydro-fluvastatin-tetranor-glucuronide [cytosol] -> des-isopropyl-dihydro-fluvastatin-tetranor-glucuronide [extracellular]
   Evidence: PMID 8104114, 11368292 Closed in the default model.

56. exit of des-isopropyl-dihydro-fluvastatin-tetranor into hepatic vein for excretion in urine
   des-isopropyl-dihydro-fluvastatin-tetranor [cytosol] -> des-isopropyl-dihydro-fluvastatin-tetranor [extracellular]
   Evidence: PMID 8104114, 11368292 Closed in the default model.

57. efflux of glucuronide-conjugate of 3-methoxy-acetaminophen into hepatic vein
   ATP [cytosol] + H2O [cytosol] + glucuronide-conjugate of 3-methoxy-acetaminophen [cytosol] -> ADP [cytosol] + H+ [cytosol] + Pi [cytosol] + glucuronide-conjugate of 3-methoxy-acetaminophen [extracellular]
   Evidence: PMID 1026559, 11215692 Closed in the default model.

58. efflux of glucuronide-thiomethyl-acetaminophen conjugate into hepatic vein
   ATP [cytosol] + H2O [cytosol] + glucuronide-thiomethyl-acetaminophen conjugate [cytosol] -> ADP [cytosol] + H+ [cytosol] + Pi [cytosol] + glucuronide-thiomethyl-acetaminophen conjugate [extracellular]
   Evidence: PMID 1026559, 11215692 Closed in the default model.

59. uptake of ibuprofen-R into hepatocytes
   urate [cytosol] + ibuprofen-R [extracellular] -> urate [extracellular] + ibuprofen-R [cytosol]
   Evidence: PMID 9918568, 21389119, 10462545, 18309312, 12883891 Closed in the default model.

60. thioesterification of ibuprofen_R in hepatocytes, EC 6.2.1.3
   ATP + CoA + ibuprofen-R -> AMP + PPi + ibuprofen-CoA-R form  (cytosol)
   Genes: ACSL1
   Evidence: PMID 10725307, 1859831, 8381432, 18988084 Closed in the default model.

61. chiral conversion of R to S form of iburpofen in hepatocytes, EC 5.1.99.4
   ibuprofen-CoA-R form -> ibuprofen-CoA-S form  (cytosol)
   Genes: AMACR
   Evidence: PMID 8381432, 19949916 Closed in the default model.

62. hydrolysis of ibuprofen-CoA in hepatocytes, EC 3.1.2.2, 3.1.2.27, 3.1.2.-
   H2O + ibuprofen-CoA-S form -> CoA + H+ + ibuprofen-S  (cytosol)
   Genes: ACOT8 or ACOT2 or ACOT11 or ACOT4
   Evidence: PMID 9299485 Closed in the default model.

63. biliary excretion of ibuprofen from hepatocytes
   ATP [cytosol] + H2O [cytosol] + ibuprofen-S [cytosol] -> ADP [cytosol] + H+ [cytosol] + Pi [cytosol] + ibuprofen-S [extracellular]
   Evidence: PMID 20032540 Closed in the default model.

64. uptake of ibuprofen-S into hepatocytes
   urate [cytosol] + ibuprofen-S [extracellular] -> urate [extracellular] + ibuprofen-S [cytosol]
   Evidence: PMID 9918568, 21389119, 10462545, 18309312, 12883891 Closed in the default model.

65. IBUP_Sitr
   ibuprofen-S [cytosol] -> ibuprofen-S [endoplasmic reticulum] Closed in the default model.

66. glucuronidation of ibuprofen in hepatocytes, EC 2.4.1.17
   UDP-glucuronate + ibuprofen-S -> UDP + ibuprofen acyl glucuronide  (endoplasmic reticulum)
   Genes: UGT2B7 or UGT1A9 or UGT1A3
   Evidence: PMID 21862693, 11154740, 10836148, 20926620 Closed in the default model.

67. IBUPGLUCitr
   ibuprofen acyl glucuronide [endoplasmic reticulum] -> ibuprofen acyl glucuronide [cytosol] Closed in the default model.

68. release of iboprofen acyl glucuronides into the portal blood
   ATP [cytosol] + H2O [cytosol] + ibuprofen acyl glucuronide [cytosol] -> ADP [cytosol] + H+ [cytosol] + Pi [cytosol] + ibuprofen acyl glucuronide [extracellular]
   Evidence: PMID 19889793 Closed in the default model.

69. uptake of ibuprofen acyl glucuronide into hepatocytes
   ibuprofen acyl glucuronide [extracellular] -> ibuprofen acyl glucuronide [cytosol] Closed in the default model.

70. oxidation of S-ibuprofen to 1-hydroxy ibuprofen, EC 1.14.13.-
   H+ + NADPH + O2 + ibuprofen-S -> H2O + NADP+ + 1-hydroxy S-ibuprofen  (endoplasmic reticulum)
   Genes: CYP2C9
   Evidence: PMID 12296989 Closed in the default model.

71. glucuronidation of 1-hydroxy ibuprofen, EC 2.4.1.17
   UDP-glucuronate + 1-hydroxy S-ibuprofen -> UDP + 1-hydroxy S-ibuprofen-glucuronide  (endoplasmic reticulum)
   Genes: UGT2B7 or UGT1A9 or UGT1A3
   Evidence: PMID 9515184 Closed in the default model.

72. 1HIBUPGLUitr
   1-hydroxy S-ibuprofen-glucuronide [endoplasmic reticulum] -> 1-hydroxy S-ibuprofen-glucuronide [cytosol] Closed in the default model.

73. release of 1-hydroxy S-ibuprofen-glucuronide into hepatic vein
   1-hydroxy S-ibuprofen-glucuronide [cytosol] -> 1-hydroxy S-ibuprofen-glucuronide [extracellular]
   Evidence: PMID 9515184 Closed in the default model.

74. 1HIBUP_Sitr
   1-hydroxy S-ibuprofen [endoplasmic reticulum] -> 1-hydroxy S-ibuprofen [cytosol] Closed in the default model.

75. release of 1-hydroxy-ibuprofen into hepatic vein
   1-hydroxy S-ibuprofen [cytosol] -> 1-hydroxy S-ibuprofen [extracellular]
   Evidence: PMID 9515184 Closed in the default model.

76. oxidation of S-ibuprofen to 2-hydroxy-ibuprofen in heaptocytes, EC 1.14.13.-, 1.14.14.1
   H+ + NADPH + O2 + ibuprofen-S -> H2O + NADP+ + 2-hydroxy-S-ibuprofen  (endoplasmic reticulum)
   Genes: CYP2C9 or CYP2C8 or CYP3A4 or CYP2C19
   Evidence: PMID 9296349, 12296989, 18787056 Closed in the default model.

77. glucuronidation of S-2-hydroxy ibuprofen, EC 2.4.1.17
   UDP-glucuronate + 2-hydroxy-S-ibuprofen -> UDP + 2-hydroxy S-ibuprofen-glucuronide  (endoplasmic reticulum)
   Genes: UGT2B7 or UGT1A9 or UGT1A3
   Evidence: PMID 9515184 Closed in the default model.

78. 2HIBUPGLUC_Sitr
   2-hydroxy S-ibuprofen-glucuronide [endoplasmic reticulum] -> 2-hydroxy S-ibuprofen-glucuronide [cytosol] Closed in the default model.

79. release of 2-hydroxy S-ibuprofen-glucuronide into hepatic vein
   2-hydroxy S-ibuprofen-glucuronide [cytosol] -> 2-hydroxy S-ibuprofen-glucuronide [extracellular]
   Evidence: PMID 9515184 Closed in the default model.

80. 2HIBUP_Sitr
   2-hydroxy-S-ibuprofen [endoplasmic reticulum] -> 2-hydroxy-S-ibuprofen [cytosol] Closed in the default model.

81. release of S-2-hydroxy-ibuprofen into hepatic vein
   2-hydroxy-S-ibuprofen [cytosol] -> 2-hydroxy-S-ibuprofen [extracellular]
   Evidence: PMID 9515184 Closed in the default model.

82. oxidation of S-ibuprofen to 3-hydroxy-ibuprofen in heaptocytes, EC 1.14.13.-, 1.14.14.1
   H+ + NADPH + O2 + ibuprofen-S -> H2O + NADP+ + 3-hydroxy S-ibuprofen  (endoplasmic reticulum)
   Genes: CYP2C9 or CYP2C8 or CYP3A4 or CYP2C19
   Evidence: PMID 9296349, 18787056 Closed in the default model.

83. glucuronidation of S-3-hydroxy ibuprofen, EC 2.4.1.17
   UDP-glucuronate + 3-hydroxy S-ibuprofen -> UDP + 3-hydroxy S-ibuprofen-glucuronide  (endoplasmic reticulum)
   Genes: UGT2B7 or UGT1A9 or UGT1A3
   Evidence: PMID 9515184 Closed in the default model.

84. 3HIBUPGLUC_Sitr
   3-hydroxy S-ibuprofen-glucuronide [endoplasmic reticulum] -> 3-hydroxy S-ibuprofen-glucuronide [cytosol] Closed in the default model.

85. release of 3-hydroxy S-ibuprofen-glucuronide into hepatic vein
   3-hydroxy S-ibuprofen-glucuronide [cytosol] -> 3-hydroxy S-ibuprofen-glucuronide [extracellular]
   Evidence: PMID 9515184 Closed in the default model.

86. 3HIBUP_Sitr
   3-hydroxy S-ibuprofen [endoplasmic reticulum] -> 3-hydroxy S-ibuprofen [cytosol] Closed in the default model.

87. release of S-3-hydroxy-ibuprofen into hepatic vein
   3-hydroxy S-ibuprofen [cytosol] -> 3-hydroxy S-ibuprofen [extracellular]
   Evidence: PMID 9515184 Closed in the default model.

88. oxidation of S-3-hydroxy ibuprofen to S-carboxy ibuprofen, EC 1.14.13.-
   O2 + 3-hydroxy S-ibuprofen -> H+ + H2O + S-carboxy ibuprofen  (cytosol)
   Genes: CYP2C9
   Evidence: PMID 9515184, 12296989, 9296349 Closed in the default model.

89. release of S-carboxy ibuprofen into hepatic vein
   S-carboxy ibuprofen [cytosol] -> S-carboxy ibuprofen [extracellular]
   Evidence: PMID 9515184 Closed in the default model.

90. CARIBUP_Sitr
   S-carboxy ibuprofen [cytosol] -> S-carboxy ibuprofen [endoplasmic reticulum] Closed in the default model.

91. glucuronidation of S-carboxy ibuprofen, EC 2.4.1.17
   UDP-glucuronate + S-carboxy ibuprofen -> UDP + S-carboxy ibuprofen glucuronide  (endoplasmic reticulum)
   Genes: UGT2B7 or UGT1A9 or UGT1A3
   Evidence: PMID 9515184 Closed in the default model.

92. passive diffusion of ibuprofen_S
   ibuprofen-S [extracellular] -> ibuprofen-S [cytosol]
   Evidence: PMID 20726987 Closed in the default model.

93. taurine conjugation of S-ibuprofen
   taurine + ibuprofen-CoA-S form -> CoA + H+ + taurine conjugate of S-ibuprofen  (cytosol) Closed in the default model.

94. release of taurine conjugate of S-ibuprofen into hepatic vein
   taurine conjugate of S-ibuprofen [cytosol] -> taurine conjugate of S-ibuprofen [extracellular]
   Evidence: PMID 9515184 Closed in the default model.

95. IBUP_Ritr
   ibuprofen-R [cytosol] -> ibuprofen-R [endoplasmic reticulum] Closed in the default model.

96. oxidation of R-ibuprofen to 2-hydroxy-ibuprofen in heaptocytes, EC 1.14.13.-, 1.14.14.1
   H+ + NADPH + O2 + ibuprofen-R -> H2O + NADP+ + 2-hydroxy-R-ibuprofen  (endoplasmic reticulum)
   Genes: CYP2C9 or CYP2C8 or CYP3A4 or CYP2C19
   Evidence: PMID 9296349, 18787056 Closed in the default model.

97. 2HIBUP_Ritr
   2-hydroxy-R-ibuprofen [endoplasmic reticulum] -> 2-hydroxy-R-ibuprofen [cytosol] Closed in the default model.

98. release of R-2-hydroxy-ibuprofen into hepatic vein
   2-hydroxy-R-ibuprofen [cytosol] -> 2-hydroxy-R-ibuprofen [extracellular]
   Evidence: PMID 9515184 Closed in the default model.

99. oxidation of R-ibuprofen to 3-hydroxy-ibuprofen in heaptocytes, EC 1.14.13.-, 1.14.14.1
   H+ + NADPH + O2 + ibuprofen-R -> H2O + NADP+ + 3-hydroxy R-ibuprofen  (endoplasmic reticulum)
   Genes: CYP2C9 or CYP2C8 or CYP3A4 or CYP2C19
   Evidence: PMID 9296349, 18787056 Closed in the default model.

100. 3HIBUP_Ritr
   3-hydroxy R-ibuprofen [endoplasmic reticulum] -> 3-hydroxy R-ibuprofen [cytosol] Closed in the default model.

101. release of R-3-hydroxy-ibuprofen into hepatic vein
   3-hydroxy R-ibuprofen [cytosol] -> 3-hydroxy R-ibuprofen [extracellular]
   Evidence: PMID 9515184 Closed in the default model.

102. oxidation of R-3-hydroxy ibuprofen to R-carboxy ibuprofen, EC 1.14.13.-
   O2 + 3-hydroxy R-ibuprofen -> H+ + H2O + R-carboxy ibuprofen  (cytosol)
   Genes: CYP2C9
   Evidence: PMID 9515184, 12296989, 9296349 Closed in the default model.

103. release of R-carboxy ibuprofen into hepatic vein
   R-carboxy ibuprofen [cytosol] -> R-carboxy ibuprofen [extracellular]
   Evidence: PMID 9515184 Closed in the default model.

104. passive diffusion of ibuprofen_R
   ibuprofen-R [extracellular] -> ibuprofen-R [cytosol]
   Evidence: PMID 20726987 Closed in the default model.

105. uptake of Losartan-E3174 into hepatocytes via diffusion
   Losartan-E3174/ losartan-M6 [extracellular] -> Losartan-E3174/ losartan-M6 [cytosol]
   Evidence: PMID 16029066 Closed in the default model.

106. efflux of Losartan-N1-glucuronide into hepatic vein
   Losartan-N1-glucuronide [cytosol] -> Losartan-N1-glucuronide [extracellular]
   Evidence: PMID 9918907, 16029066, 9518174, 1352222 Closed in the default model.

107. efflux of Losartan-M1 into hepatic vein
   Losartan-M1 [cytosol] -> Losartan-M1 [extracellular]
   Evidence: PMID 9918907, 16029066, 9518174, 1352222 Closed in the default model.

108. efflux of Losartan-M2 into hepatic vein
   Losartan-M2 [cytosol] -> Losartan-M2 [extracellular]
   Evidence: PMID 9918907, 16029066, 9518174, 1352222 Closed in the default model.

109. efflux of Losartan-M4 (glucuronide derivative) into hepatic vein
   Losartan-M4 (glucuronide derivative) [cytosol] -> Losartan-M4 (glucuronide derivative) [extracellular]
   Evidence: PMID 9918907, 16029066, 9518174, 1352222 Closed in the default model.

110. efflux of Losartan-M5 into hepatic vein
   Losartan-M5 [cytosol] -> Losartan-M5 [extracellular]
   Evidence: PMID 9918907, 16029066, 9518174, 1352222 Closed in the default model.

111. uptake of Losartan-N2-glucuronide / Losartan-M7 into hepatocytes via diffusion
   Losartan-N2-glucuronide / Losartan-M7 [extracellular] -> Losartan-N2-glucuronide / Losartan-M7 [cytosol]
   Evidence: PMID 16029066 Closed in the default model.

112. efflux of N-desmethyl-rosuvastatin into bile
   ATP [cytosol] + H2O [cytosol] + N-desmethyl-rosuvastatin [cytosol] -> ADP [cytosol] + H+ [cytosol] + Pi [cytosol] + N-desmethyl-rosuvastatin [extracellular]
   Genes: ABCG2 Closed in the default model.

113. oxidation of nifepine to nitropyridine metabolite in hepatocytes
   NADP+ + nifedipine -> H+ + NADPH + Nitropyridine metabolite of nifedipine  (cytosol)
   Evidence: PMID 3203042, 12814972, 3609112
   MetaNetX MNXR159779 Closed in the default model.

114. exit of nitropyridine metabolite of nifedipine into portal vein
   Nitropyridine metabolite of nifedipine [cytosol] -> Nitropyridine metabolite of nifedipine [extracellular]
   Evidence: PMID 3203042 Closed in the default model.

115. NFDNPYitr
   Nitropyridine metabolite of nifedipine [cytosol] -> Nitropyridine metabolite of nifedipine [endoplasmic reticulum] Closed in the default model.

116. demethylation of nitropyridine metabolite of nifedipine in hepatocytes
   SAH + Nitropyridine metabolite of nifedipine -> SAM + acid metabolite of nifedipine  (endoplasmic reticulum)
   Evidence: PMID 3203042, 12814972, 3609112 Closed in the default model.

117. oxidation of acid metabolite of nifedipine in hepatocytes, EC 1.14.13.-, 1.14.14.1
   H+ + NADPH + O2 + acid metabolite of nifedipine -> H2O + NADP+ + hydroxy metabolite of nifedipine  (endoplasmic reticulum)
   Genes: CYP3A5 or CYP3A4
   Evidence: PMID 3203042, 12814972, 3609112 Closed in the default model.

118. NFDOHitr
   hydroxy metabolite of nifedipine [endoplasmic reticulum] -> hydroxy metabolite of nifedipine [cytosol] Closed in the default model.

119. lactonization of hydroxy metabolite of nifedipine in hepatocytes
   H+ + hydroxy metabolite of nifedipine -> H2O + lactone form of nifedipine  (cytosol)
   Evidence: PMID 3203042, 12814972, 3609112 Closed in the default model.

120. exit of lactone form of nifedipine into portal vein
   lactone form of nifedipine [cytosol] -> lactone form of nifedipine [extracellular]
   Evidence: PMID 3203042 Closed in the default model.

121. exit of hydroxy metabolite of nifedipine into portal vein
   hydroxy metabolite of nifedipine [cytosol] -> hydroxy metabolite of nifedipine [extracellular]
   Evidence: PMID 3203042 Closed in the default model.

122. NFDACitr
   acid metabolite of nifedipine [endoplasmic reticulum] -> acid metabolite of nifedipine [cytosol] Closed in the default model.

123. exit of acid metabolite of nifedipine into portal vein
   acid metabolite of nifedipine [cytosol] -> acid metabolite of nifedipine [extracellular]
   Evidence: PMID 3203042 Closed in the default model.

124. efflux of pitavastatin-M3 into bile
   ATP [cytosol] + H2O [cytosol] + pitavastatin-M3 [cytosol] -> ADP [cytosol] + H+ [cytosol] + Pi [cytosol] + pitavastatin-M3 [extracellular]
   Genes: ABCG2 Closed in the default model.

125. efflux of rosuvastatin-5S-lactone into bile
   ATP [cytosol] + H2O [cytosol] + rosuvastatin-5S-lactone [cytosol] -> ADP [cytosol] + H+ [cytosol] + Pi [cytosol] + rosuvastatin-5S-lactone [extracellular]
   Genes: ABCG2 Closed in the default model.

126. conversion of lactone to open acid form of rosuvastatin, EC 3.1.1.81
   2 H2O + rosuvastatin-5S-lactone -> 2 H+ + rosuvastatin  (cytosol)
   Genes: PON3
   Evidence: PMID 14693307, 11256847, 22108655, 11950779, 15801541 Closed in the default model.

127. efflux of rosuvastatin by BCRP from the enterocytes into lumen
   ATP [cytosol] + H2O [cytosol] + rosuvastatin [cytosol] -> ADP [cytosol] + H+ [cytosol] + Pi [cytosol] + rosuvastatin [extracellular]
   Genes: ABCG2 Closed in the default model.

128. uptake of rosuvastatin by enterocytes
   HCO3- [cytosol] + rosuvastatin [extracellular] -> HCO3- [extracellular] + rosuvastatin [cytosol]
   Genes: SLCO1A2 or SLCO2B1 Closed in the default model.

129. uptake of 3-hydroxy pravastatin by hepatocytes
   HCO3- [cytosol] + 3'-S-hydroxy-pravastatin [extracellular] <-> HCO3- [extracellular] + 3'-S-hydroxy-pravastatin [cytosol]
   Genes: SLCO1B1 or SLCO2B1
   Evidence: PMID 17177112

130. uptake of atorvastatin by enterocytes
   HCO3- [cytosol] + atorvastatin-acid [extracellular] <-> HCO3- [extracellular] + atorvastatin-acid [cytosol]
   Genes: SLCO2B1

131. uptake of pravastatin by enterocytes
   HCO3- [cytosol] + pravastatin [extracellular] <-> HCO3- [extracellular] + pravastatin [cytosol]
   Genes: SLCO2B1
   Evidence: PMID 12724351

132. isomerization of pravastatin to 3-alpha-iso-pravastatin in hepatocytes
   pravastatin -> 3-alpha-iso-pravastatin  (cytosol)
   Evidence: PMID 9929499, 1680649, 11192473, 9804052 Closed in the default model.

133. efflux of 3-alpha-iso-pravastatin into bile
   ATP [cytosol] + H2O [cytosol] + 3-alpha-iso-pravastatin [cytosol] -> ADP [cytosol] + H+ [cytosol] + Pi [cytosol] + 3-alpha-iso-pravastatin [extracellular]
   Genes: ABCC2 or ABCB11 or ABCG2
   Evidence: PMID 16714062, 17177112 Closed in the default model.

134. uptake of 3-alpha-iso-pravastatin by hepatocytes
   HCO3- [cytosol] + 3-alpha-iso-pravastatin [extracellular] -> HCO3- [extracellular] + 3-alpha-iso-pravastatin [cytosol]
   Genes: SLCO1B1 or SLCO2B1
   Evidence: PMID 17177112 Closed in the default model.

135. 3-alpha-iso-pravastatin exit into portal blood
   3-alpha-iso-pravastatin [cytosol] -> 3-alpha-iso-pravastatin [extracellular]
   Evidence: PMID 11192473 Closed in the default model.

136. isomerization of pravastatin to 6-epi-pravastatin in hepatocytes
   pravastatin -> 6-epipravastatin  (cytosol)
   Evidence: PMID 9929499, 1680649, 11192473, 9804052 Closed in the default model.

137. efflux of 6-epipravastatin into bile
   ATP [cytosol] + H2O [cytosol] + 6-epipravastatin [cytosol] -> ADP [cytosol] + H+ [cytosol] + Pi [cytosol] + 6-epipravastatin [extracellular]
   Genes: ABCC2 or ABCB11 or ABCG2
   Evidence: PMID 16714062, 17177112 Closed in the default model.

138. uptake of 6-epi-pravastatin by hepatocytes
   HCO3- [cytosol] + 6-epipravastatin [extracellular] -> HCO3- [extracellular] + 6-epipravastatin [cytosol]
   Genes: SLCO1B1 or SLCO2B1
   Evidence: PMID 17177112 Closed in the default model.

139. 6-epi-pravastatin exit into portal blood
   6-epipravastatin [cytosol] -> 6-epipravastatin [extracellular]
   Evidence: PMID 11192473 Closed in the default model.

140. pravastatin efflux into lumen for excretion into feces
   ATP [cytosol] + H2O [cytosol] + pravastatin [cytosol] -> ADP [cytosol] + H+ [cytosol] + Pi [cytosol] + pravastatin [extracellular]
   Genes: ABCC2 or ABCG2
   Evidence: PMID 17177112
   Rhea 63909, 63908 Closed in the default model.

141. uptake of pravastatin by enterocytes via proton coupled mechanism
   H+ [extracellular] + pravastatin [extracellular] -> H+ [cytosol] + pravastatin [cytosol]
   Evidence: PMID 11192473, 1680649, 11192473 Closed in the default model.

142. pravastatin exit into portal blood
   pravastatin [cytosol] -> pravastatin [extracellular]
   Evidence: PMID 11192473 Closed in the default model.

143. PVSitr
   pravastatin [cytosol] <-> pravastatin [endoplasmic reticulum]

144. conversion of pravastatin to 3-alpha-5-beta-dihydroxy pravastatin in entercoytes, EC 1.14.13.-
   H+ + 2 NADPH + 2 O2 + pravastatin -> 2 H2O + 2 NADP+ + 3'-alpha,5'beta-dihydroxy-pravastatin / 3'-alpha5'beta6'beta-trihydroxy pravastatin  (endoplasmic reticulum)
   Genes: CYP3A4
   Evidence: PMID 9929499, 1680649, 9804052, 11192473 Closed in the default model.